Nucleotide Metabolism in an organism or community that the file does not name
Subsystem of Mergem of Model Exported from COBRA Toolbox translated to bigg (mergem v1.1.0) (felipeg210303/GEMcompare), a genome-scale metabolic model of an organism or community that the file does not name. It holds 12 reactions.
The model file names no subsystems; reactions are grouped by the subsystem or pathway that their identifiers have in BiGG, VMH, KEGG or MetaCyc, so a group may be only a fragment of its pathway.

reaction | equation | compartment | EC | gene rule | PMID
UUPP: ITP:cytidine 5-phosphotransferase | Cytidine + ITP → CMP + H+ + IDP | cytoplasm | - | - | -
R_URIK2_1: Uridine kinase (GTP:Uridine) | GTP + Uridine → GDP + H+ + UMP | cytoplasm | - | - | -
R_UDUPP: Uridine kinase (EC 2.7.1.48) [C1] | Uridine + UTP → UDP + UMP | cytoplasm | - | - | -
DACTPP: Uridine kinase (EC 2.7.1.48) [C1] | Cytidine + DATP → CMP + DADP | cytoplasm | - | - | -
R_DGUPP: Uridine kinase (EC 2.7.1.48) [C1] | DGTP + Uridine → DGDP + UMP | cytoplasm | - | - | -
DTUPP: Uridine kinase (EC 2.7.1.48) [C1] | DTTP + Uridine → DTDP + UMP | cytoplasm | - | - | -
UDCTPP: Uridine kinase (EC 2.7.1.48) [C1] | DCTP + Uridine → DCDP + UMP | cytoplasm | - | - | -
R_PUNP2_1: Purine-nucleoside phosphorylase (Deoxyadenosine) | Deoxyadenosine + Phosphate ⇌ 2-Deoxy-D-ribose 1-phosphate + Adenine | cytoplasm | - | - | -
NADKd: NAD kinase  dTTP | DTTP + Nicotinamide adenine dinucleotide → DTDP + H+ + Nicotinamide adenine dinucleotide phosphate | cytoplasm | - | - | -
R_NTPP10_1: Nucleoside triphosphate pyrophosphorylase (ditp) | DITP(4-) + H2O → DIMP C10H12N4O7P + H+ + Diphosphate | cytoplasm | - | - | -
R_CMPDAi: CMP deaminase | CMP + H2O + H+ → Ammonium + UMP | cytoplasm | 3.5.4.12 | - | -
TMDK1_1: Thymidine kinase (ATP:thymidine) | ATP + Thymidine → ADP + DTMP + H+ | cytoplasm | - | - | -